# Cardiolipin Biosynthesis CL(14:0/16:0/20:0/22:1(13Z)) (SMP0096598, PW097621)

Organism: Drosophila melanogaster
Category: Metabolite Pathway / Metabolic

## Summary
Cardiolipin (CL) is an important component of the inner mitochondrial membrane where it constitutes about 20% of the total lipid composition. It is essential for the optimal function of numerous enzymes that are involved in mitochondrial energy metabolism (Wikipedia). Cardiolipin biosynthesis occurs mainly in the mitochondria, but there also exists an alternative synthesis route for CDP-diacylglycerol that takes place in the endoplasmic reticulum. This second route may supplement this pathway. All membrane-localized enzymes are coloured dark green in the image. First, dihydroxyacetone phosphate (or glycerone phosphate) from glycolysis is used by the cytosolic enzyme glycerol-3-phosphate dehydrogenase [NAD(+)] to synthesize sn-glycerol 3-phosphate. Second, the mitochondrial outer membrane enzyme glycerol-3-phosphate acyltransferase esterifies an acyl-group to the sn-1 position of sn-glycerol 3-phosphate to form 1-acyl-sn-glycerol 3-phosphate (lysophosphatidic acid or LPA). Third, the enzyme 1-acyl-sn-glycerol-3-phosphate acyltransferase converts LPA into phosphatidic acid (PA or 1,2-diacyl-sn-glycerol 3-phosphate) by esterifying an acyl-group to the sn-2 position of the glycerol backbone. PA is then transferred to the inner mitochondrial membrane to continue cardiolipin synthesis. Fourth, magnesium-dependent phosphatidate cytidylyltransferase catalyzes the conversion of PA into CDP-diacylglycerol. Fifth, CDP-diacylglycerol--glycerol-3-phosphate 3-phosphatidyltransferase synthesizes phosphatidylglycerophosphate (PGP). Sixth, phosphatidylglycerophosphatase and protein-tyrosine phosphatase dephosphorylates PGP to form phosphatidylglycerol (PG). Last, cardiolipin synthase catalyzes the synthesis of cardiolipin by transferring a phosphatidyl group from a second CDP-diacylglycerol to PG. It requires a divalent metal cation cofactor.

## Reactions
1. NADH + Dihydroxyacetone phosphate + Hydrogen Ion => NAD + Glycerol 3-phosphate; catalysed by Glycerol-3-phosphate dehydrogenase [NAD(+)], cytoplasmic (Gpdh)
2. Tetradecanoyl-CoA + Glycerol 3-phosphate => Coenzyme A + LPA(14:0/0:0); catalysed by BcDNA.GH07066 (mino)
3. Palmityl-CoA + LPA(14:0/0:0) => Coenzyme A + PA(14:0/16:0); catalysed by 1-acyl-sn-glycerol-3-phosphate acyltransferase (Agpat1)
4. Transport: PA(14:0/16:0) [Mitochondrial Outer Membrane] => PA(14:0/16:0) [Mitochondrial Inner Membrane]
5. Cytidine triphosphate + PA(14:0/16:0) => CDP-DG(14:0/16:0) + Pyrophosphate; catalysed by Phosphatidate cytidylyltransferase (CdsA-RA); EC 2.7.7.41
6. CDP-DG(14:0/16:0) + Glycerol 3-phosphate => PGP(14:0/16:0) + Cytidine monophosphate; catalysed by CDP-diacylglycerol--glycerol-3-phosphate 3-phosphatidyltransferase (PL D); EC 2.7.8.5
7. PGP(14:0/16:0) + Water => PG(14:0/16:0) + Phosphate; catalysed by Phosphatidylglycerophosphatase and protein-tyrosine phosphatase 1 (PTPMT1)
8. CDP-DG(20:0/22:1(13Z)) + PG(14:0/16:0) => Cytidine monophosphate + CL(14:0/16:0/20:0/22:1(13Z)); catalysed by Probable cardiolipin synthase (CMP-forming) (CLS)

## Linked pathways
Glycolysis via Dihydroxyacetone phosphate

## Proteins
Phosphatidate cytidylyltransferase (CdsA-RA, B6IDT4); BcDNA.GH07066 (mino, Q9Y137); 1-acyl-sn-glycerol-3-phosphate acyltransferase (Agpat1, Q9VYJ4); Glycerol-3-phosphate dehydrogenase [NAD(+)], cytoplasmic (Gpdh, Q9VML0); CDP-diacylglycerol--glycerol-3-phosphate 3-phosphatidyltransferase (PL D, Q9VE36); Phosphatidylglycerophosphatase and protein-tyrosine phosphatase 1 (PTPMT1, Q9VCI6); Probable cardiolipin synthase (CMP-forming) (CLS, Q9VBN4)

## Metabolites
CDP-DG(14:0/16:0); CDP-DG(20:0/22:1(13Z)); CL(14:0/16:0/20:0/22:1(13Z)); Coenzyme A; Cytidine monophosphate; Cytidine triphosphate; Dihydroxyacetone phosphate; Glycerol 3-phosphate; Hydrogen Ion; LPA(14:0/0:0); NAD; NADH; PA(14:0/16:0); PG(14:0/16:0); PGP(14:0/16:0); Palmityl-CoA; Phosphate; Pyrophosphate; Tetradecanoyl-CoA; Water

## References
PMID 21676256, PMID 22409430, PMID 21985965, PMID 10731132, PMID 12537568, PMID 12537572